One subsystem of Lactobacillus reuteri strain I49 (Tjmoutinho/Lactobacillus), a genome-scale metabolic model of Limosilactobacillus reuteri: 15 reactions and 3 genes.
The model file names no subsystems; reactions are grouped by the subsystem or pathway that their identifiers have in BiGG, VMH, KEGG or MetaCyc, so a group may be only a fragment of its pathway.

1. L-Glutamate:tRNA(Glu) ligase (AMP-forming), EC 6.1.1.17, 6.1.1.24
   ATP + L-Glutamate + tRNA-Glu => PPi + AMP + H+ + L-Glutamyl-tRNA-Glu  (cytosol)
   Genes: 1598_._258_._peg_._859

2. protoheme ferro-lyase (protoporphyrin-forming), EC 4.99.1.1
   Protoporphyrin + Fe2+ <=> Heme + 2 H+  (cytosol)
   Genes: 1598_._258_._peg_._1196

3. ATP:cobinamide Cobeta-adenosyltransferase, EC 2.5.1.17
   ATP + H+ + Cobinamide => Triphosphate + Adenosyl cobinamide  (cytosol)

4. Adenosyl cobinamide kinase, EC 2.7.1.156
   ATP + Adenosyl cobinamide <=> ADP + H+ + Adenosyl cobinamide phosphate  (cytosol)
   Genes: 1598_._258_._peg_._196

5. rxn04413, EC 2.7.1.156
   GTP + Adenosyl cobinamide <=> GDP + H+ + Adenosyl cobinamide phosphate  (cytosol)
   Genes: 1598_._258_._peg_._196

6. Adenosyl cobinamide phosphate guanyltransferase, EC 2.7.7.62
   GTP + Adenosyl cobinamide phosphate => PPi + H+ + Adenosylcobinamide-GDP  (cytosol)

7. Adenosylcobalamin 5'-phosphate synthase, EC 2.7.8.26
   alpha-Ribazole + Adenosylcobinamide-GDP => H+ + GMP + Calomide  (cytosol)

8. Nicotinate-nucleotide:dimethylbenzimidazole phospho-D-ribosyltransferase, EC 2.4.2.21
   Nicotinate ribonucleotide + Dimethylbenzimidazole => H+ + Niacin + alpha-Ribazole 5'-phosphate  (cytosol)

9. alpha-ribazole 5-phosphate phosphatase, EC 3.1.3.73
   H2O + alpha-Ribazole 5'-phosphate => Phosphate + alpha-Ribazole  (cytosol)

10. Protoporphyrinogen-IX:oxygen oxidoreductase, EC 1.3.3.4
   6 H2O + 2 Protoporphyrin => 3 O2 + 2 ProtoporphyrinogenIX  (cytosol)

11. Coproporphyrinogen:oxygen oxidoreductase(decarboxylating), EC 1.3.3.3
   2 H2O + 2 CO2 + ProtoporphyrinogenIX => O2 + 2 H+ + CoproporphyrinogenIII  (cytosol)

12. Uroporphyrinogen-III carboxy-lyase, EC 4.1.1.37
   4 CO2 + CoproporphyrinogenIII => 4 H+ + UroporphyrinogenIII  (cytosol)

13. S-Adenosyl-L-methionine:uroporphyrin-III C-methyltransferase, EC 2.1.1.107
   2 S-Adenosyl-L-methionine + UroporphyrinogenIII => 2 S-Adenosyl-homocysteine + H+ + Precorrin 2  (cytosol)

14. S-Adenosyl-L-methionine:uroporphyrin-III C-methyltransferase, EC 1.3.1.76
   NAD + Precorrin 2 => NADH + 2 H+ + Sirohydrochlorin  (cytosol)

15. S-Adenosyl-L-methionine:uroporphyrin-III C-methyltransferase, EC 4.99.1.4
   Sirohydrochlorin + Fe2+ => 2 H+ + Siroheme  (cytosol)

Genes: 1598_._258_._peg_._859, 1598_._258_._peg_._196, 1598_._258_._peg_._1196

Subsystem: Porphyrin and chlorophyll metabolism